D-Arginine and D-ornithine metabolism in an organism or community that the file does not name
Subsystem of 1496.5450.PATRIC.KEGGprot.bhi (csbl/cdifficile_diet_interactions), a genome-scale metabolic model of an organism or community that the file does not name. It holds 4 reactions and 4 genes.
The model file names no subsystems; reactions are grouped by the subsystem or pathway that their identifiers have in BiGG, VMH, KEGG or MetaCyc, so a group may be only a fragment of its pathway.
Gene identifiers with a prefix, such as cdf:CD630_04480, appear to be sequence matches in KEGG and can belong to other species.

1. Ornithine Racemase, EC 5.1.1.10, 5.1.1.12, 5.1.1.9
   Ornithine <-> D-Ornithine  (cytosol)
   Genes: cdf:CD630_04480

2. D-Ornithine 4,5-aminomutase, EC 5.4.3.5
   D-Ornithine <-> 2,4-Diaminopentanoate  (cytosol)
   Genes: cdf:CD630_04450 or cdf:CD630_04460

3. D-Threo-2,4-Diaminopentanoate:Nadp+ Oxidoreductase(Deaminating), EC 1.4.1.12
   2,4-Diaminopentanoate + H2O + NADP <-> 2-Amino-4-oxopentanoate + NADPH + NH3 + H+  (cytosol)
   Genes: cdf:CD630_04420

4. D-threo-2,4-diaminopentanoate:NAD+ oxidoreductase (deaminating), EC 1.4.1.12
   H2O + NAD + 2,4-Diaminopentanoate <-> NADH + NH3 + H+ + 2-Amino-4-oxopentanoate  (cytosol)
   Genes: cdf:CD630_04420